Pathway: Glycolysis / Gluconeogenesis - Streptomyces sp. VN1
KEGG pathway strv00010
Organism: Streptomyces sp. VN1 (Prokaryotes > Bacteria > Actinomycetota > Streptomyces)
The steps and any description are KEGG's general ones. This genome's genes are matched to them by orthology.
Only part of this genome's gene assignments is listed here.
Class: Metabolism > Carbohydrate metabolism

Glycolysis is the process of converting glucose into pyruvate and generating small amounts of ATP (energy) and NADH (reducing power). It is a central pathway that produces important precursor metabolites: six-carbon compounds of glucose-6P and fructose-6P and three-carbon compounds of glycerone-P, glyceraldehyde-3P, glycerate-3P, phosphoenolpyruvate, and pyruvate. Acetyl-CoA, another important precursor metabolite, is produced by oxidative decarboxylation of pyruvate. When the enzyme genes of this pathway are examined in completely sequenced genomes, the reaction steps of three-carbon compounds from glycerone-P to pyruvate form a conserved core module, which is found in almost all organisms and which sometimes contains operon structures in bacterial genomes. Gluconeogenesis is a synthesis pathway of glucose from noncarbohydrate precursors. It is essentially a reversal of glycolysis with minor variations of alternative paths.

Pyruvate oxidation, pyruvate => acetyl-CoA (module M00307, complete in this genome):
1) Pyruvate + Thiamin diphosphate => 2-(alpha-Hydroxyethyl)thiamine diphosphate. Pyruvate + Thiamin diphosphate <=> 2-(alpha-Hydroxyethyl)thiamine diphosphate + CO2 (R00014, EC 1.2.4.1). Catalysed by pyruvate dehydrogenase E1 component: aceE (EZV63_09065), aceE (EZV63_10135).
2) 2-(alpha-Hydroxyethyl)thiamine diphosphate + Enzyme N6-(lipoyl)lysine <=> [Dihydrolipoyllysine-residue acetyltransferase] S-acetyldihydrolipoyllysine + Thiamin diphosphate (R03270, EC 1.2.4.1). Catalysed by pyruvate dehydrogenase E1 component: aceE.
3) [Dihydrolipoyllysine-residue acetyltransferase] S-acetyldihydrolipoyllysine <=> Acetyl-CoA + Enzyme N6-(dihydrolipoyl)lysine. Acetyl-CoA + Enzyme N6-(dihydrolipoyl)lysine <=> CoA + [Dihydrolipoyllysine-residue acetyltransferase] S-acetyldihydrolipoyllysine (R02569, EC 2.3.1.12). Catalysed by pyruvate dehydrogenase E2 component (dihydrolipoyllysine-residue acetyltransferase): sucB (EZV63_09055).
  Alternative to steps 1-3: Pyruvate => Acetyl-CoA. Pyruvate + CoA + NAD+ <=> Acetyl-CoA + CO2 + NADH + H+ (R00209, EC 1.2.1.104). Catalysed by pyruvate dehydrogenase E1 component: aceE; dihydrolipoyl dehydrogenase: lpdA (EZV63_09050); pyruvate dehydrogenase E2 component (dihydrolipoyllysine-residue acetyltransferase): sucB.
4) Enzyme N6-(dihydrolipoyl)lysine <=> Enzyme N6-(lipoyl)lysine. Enzyme N6-(dihydrolipoyl)lysine + NAD+ <=> Enzyme N6-(lipoyl)lysine + NADH + H+ (R07618, EC 1.8.1.4). Catalysed by dihydrolipoyl dehydrogenase: lpdA.

Further reactions:
  alpha-D-Glucose => alpha-D-Glucose 6-phosphate. ATP + alpha-D-Glucose <=> ADP + alpha-D-Glucose 6-phosphate (R01786, EC 2.7.1.2). Catalysed by glucokinase: EZV63_03350, EZV63_28905.
  D-Fructose 6-phosphate => D-Fructose 1,6-bisphosphate. ATP + D-Fructose 6-phosphate <=> ADP + D-Fructose 1,6-bisphosphate (R00756, EC 2.7.1.11). Catalysed by ATP-dependent phosphofructokinase / diphosphate-dependent phosphofructokinase: EZV63_08755.
  D-Glyceraldehyde 3-phosphate <=> 3-Phospho-D-glyceroyl phosphate. D-Glyceraldehyde 3-phosphate + Orthophosphate + NAD+ <=> 3-Phospho-D-glyceroyl phosphate + NADH + H+ (R01061, EC 1.2.1.12). Catalysed by glyceraldehyde 3-phosphate dehydrogenase (phosphorylating): gap (EZV63_07880).
  Phosphoenolpyruvate => Pyruvate. ATP + Pyruvate <=> ADP + Phosphoenolpyruvate (R00200, EC 2.7.1.40). Catalysed by pyruvate kinase: pyk (EZV63_08230), pyk (EZV63_25290).
  D-Fructose 1,6-bisphosphate => D-Fructose 6-phosphate. D-Fructose 1,6-bisphosphate + H2O <=> D-Fructose 6-phosphate + Orthophosphate (R00762, EC 3.1.3.11). Catalysed by fructose-1,6-bisphosphatase II: glpX (EZV63_23430).
  beta-D-Glucose => beta-D-Glucose 6-phosphate. ATP + beta-D-Glucose <=> ADP + beta-D-Glucose 6-phosphate (R01600, EC 2.7.1.2). Catalysed by glucokinase: EZV63_03350, EZV63_28905.
  D-Fructose 6-phosphate <=> D-Fructose 1,6-bisphosphate. Diphosphate + D-Fructose 6-phosphate <=> Orthophosphate + D-Fructose 1,6-bisphosphate (R00764, EC 2.7.1.90). Catalysed by ATP-dependent phosphofructokinase / diphosphate-dependent phosphofructokinase: EZV63_08755.
  Acetate => Acetyl-CoA. ATP + Acetate + CoA <=> AMP + Diphosphate + Acetyl-CoA (R00235, EC 6.2.1.1). Catalysed by acetyl-CoA synthetase: EZV63_29335.
  Acetaldehyde <=> Acetate. Acetaldehyde + NADP+ + H2O <=> Acetate + NADPH + H+ (R00711, EC 1.2.1.-). Catalysed by aldehyde dehydrogenase: EZV63_04160.
  Ethanol <=> Acetaldehyde. Ethanol + NADP+ <=> Acetaldehyde + NADPH + H+ (R00746, EC 1.1.1.2). Catalysed by alcohol dehydrogenase (NADP+): EZV63_15375, EZV63_23020.

Modules complete in this genome:
  Glycolysis, core module involving three-carbon compounds (M00002)
  Gluconeogenesis, oxaloacetate => fructose-6P (M00003)
  Glycolysis (Embden-Meyerhof pathway), glucose => pyruvate (M00001)
  Pyruvate oxidation, pyruvate => acetyl-CoA (M00307)
